One subsystem of Gut microbiome atlas model msp_0792, a genome-scale metabolic model of Clostridium perfringens (metagenomic species pangenome msp_0792): 77 reactions.
The model file names no subsystems; reactions are grouped by the subsystem or pathway that their identifiers have in BiGG, VMH, KEGG or MetaCyc, so a group may be only a fragment of its pathway.

1. ATP phosphohydrolase (protein-secreting), EC 3.6.1.3, 3.6.1.5, 3.6.1.8, 3.6.1.15, 3.6.3.1, 3.6.3.2, 3.6.3.3, 3.6.3.4, 3.6.3.5, 3.6.3.6, 3.6.3.7, 3.6.3.8, 3.6.3.9, 3.6.3.10, 3.6.3.11, 3.6.3.12, 3.6.3.14, 3.6.3.15, 3.6.3.16, 3.6.3.17, 3.6.3.18, 3.6.3.19, 3.6.3.20, 3.6.3.21, 3.6.3.22, 3.6.3.23, 3.6.3.24, 3.6.3.25, 3.6.3.26, 3.6.3.27, 3.6.3.28, 3.6.3.29, 3.6.3.30, 3.6.3.31, 3.6.3.32, 3.6.3.33, 3.6.3.34, 3.6.3.35, 3.6.3.36, 3.6.3.37, 3.6.3.38, 3.6.3.39, 3.6.3.40, 3.6.3.41, 3.6.3.42, 3.6.3.43, 3.6.3.44, 3.6.3.46, 3.6.3.47, 3.6.3.48, 3.6.3.49, 3.6.3.50, 3.6.3.51, 3.6.3.52, 3.6.3.53, 3.6.4.1, 3.6.4.2, 3.6.4.3, 3.6.4.4, 3.6.4.5, 3.6.4.6, 3.6.4.7, 3.6.4.8, 3.6.4.9, 3.6.4.10, 3.6.4.11, 3.6.1.-
   H2O + ATP → ADP + Phosphate + H+  (cytosol)

2. ATP pyrophosphohydrolase, EC 3.6.1.8
   H2O + ATP → PPi + AMP  (cytosol)

3. ATP pyrophosphate-lyase (cyclizing), EC 4.6.1.1
   ATP → PPi + cAMP  (cytosol)

4. ATP:AMP phosphotransferase, EC 2.7.4.3
   ATP + AMP ⇌ 2 ADP  (cytosol)

5. ATP:carbamate phosphotransferase, EC 2.7.2.2
   ATP + CO2 + NH3 ⇌ ADP + H+ + Carbamoylphosphate  (cytosol)

6. AMP phosphoribohydrolase, EC 3.2.2.4
   H2O + AMP ⇌ ribose-5-phosphate + Adenine  (cytosol)

7. AMP:pyrophosphate phosphoribosyltransferase, EC 2.4.2.7, 2.4.2.8
   PRPP + Adenine → PPi + AMP  (cytosol)

8. Adenine aminohydrolase, EC 3.5.4.2
   H2O + H+ + Adenine → NH3 + HYXN  (cytosol)

9. IMP:pyrophosphate phosphoribosyltransferase, EC 2.4.2.8
   PRPP + HYXN → PPi + IMP  (cytosol)

10. Inosine 5'-monophosphate phosphohydrolase, EC 3.1.3.5, 3.1.3.5
   H2O + IMP → Phosphate + H+ + Inosine  (cytosol)

11. Inosine ribohydrolase, EC 3.2.2.1, 3.2.2.2, 3.2.2.8
   H2O + Inosine ⇌ D-Ribose + HYXN  (cytosol)

12. Adenosine ribohydrolase, EC 3.2.2.1, 3.2.2.7, 3.2.2.8
   H2O + Adenosine ⇌ D-Ribose + Adenine  (cytosol)

13. Guanosine ribohydrolase, EC 3.2.2.1, 3.2.2.8
   H2O + Guanosine ⇌ D-Ribose + Guanine  (cytosol)

14. Xanthosine ribohydrolase, EC 3.2.2.1, 3.2.2.8
   H2O + Xanthosine ⇌ D-Ribose + XAN  (cytosol)

15. XMP:pyrophosphate phosphoribosyltransferase, EC 2.4.2.22, 2.4.2.8
   PRPP + XAN → PPi + XMP  (cytosol)

16. IMP:NAD+ oxidoreductase, EC 1.1.1.205
   H2O + NAD + IMP ⇌ NADH + H+ + XMP  (cytosol)

17. Xanthosine-5'-phosphate:ammonia ligase (AMP-forming), EC 6.3.4.1, 6.3.5.2
   ATP + NH3 + XMP ⇌ PPi + AMP + H+ + GMP  (cytosol)

18. ATP:(d)GMP phosphotransferase, EC 2.7.4.8
   ATP + GMP ⇌ ADP + GDP  (cytosol)

19. Guanosine 5'-monophosphate phosphohydrolase, EC 3.1.3.5, 3.1.3.5
   H2O + GMP → Phosphate + H+ + Guanosine  (cytosol)

20. guanosine:orthophosphate ribosyltransferase, EC 2.4.2.1, 2.4.2.15
   Phosphate + H+ + Guanosine ⇌ Guanine + Ribose 1-phosphate  (cytosol)

21. GMP:pyrophosphate phosphoribosyltransferase, EC 2.4.2.7, 2.4.2.8, 2.4.2.22
   PRPP + Guanine → PPi + GMP  (cytosol)

22. Guanine aminohydrolase, EC 3.5.4.3
   H2O + H+ + Guanine → NH3 + XAN  (cytosol)

23. Xanthosine:orthophosphate ribosyltransferase, EC 2.4.2.1
   Phosphate + H+ + Xanthosine ⇌ XAN + Ribose 1-phosphate  (cytosol)

24. Adenosine:orthophosphate ribosyltransferase, EC 2.4.2.1
   Phosphate + H+ + Adenosine ⇌ Adenine + Ribose 1-phosphate  (cytosol)

25. Deoxyadenosine:orthophosphate ribosyltransferase, EC 2.4.2.1, 2.4.2.4
   Phosphate + H+ + Deoxyadenosine ⇌ Adenine + deoxyribose-1-phosphate  (cytosol)

26. Deoxyguanosine:orthophosphate ribosyltransferase, EC 2.4.2.1, 2.4.2.4
   Phosphate + H+ + Deoxyguanosine ⇌ Guanine + deoxyribose-1-phosphate  (cytosol)

27. Deoxyinosine:orthophosphate ribosyltransferase, EC 2.4.2.1, 2.4.2.4
   Phosphate + H+ + Deoxyinosine ⇌ HYXN + deoxyribose-1-phosphate  (cytosol)

28. inosine:orthophosphate ribosyltransferase, EC 2.4.2.1, 2.4.2.15
   Phosphate + H+ + Inosine ⇌ HYXN + Ribose 1-phosphate  (cytosol)

29. Xanthosine-5'-phosphate:L-glutamine amido-ligase (AMP-forming), EC 6.3.5.2
   H2O + ATP + L-Glutamine + XMP → PPi + AMP + L-Glutamate + H+ + GMP  (cytosol)

30. Xanthosine 5'-phosphate phosphohydrolase, EC 3.1.3.5, 3.1.3.5
   H2O + XMP → Phosphate + H+ + Xanthosine  (cytosol)

31. IMP 1,2-hydrolase (decyclizing), EC 3.5.4.10
   H2O + IMP ⇌ FAICAR  (cytosol)

32. IMP:L-aspartate ligase (GDP-forming), EC 6.3.4.4
   GTP + L-Aspartate + IMP ⇌ Phosphate + GDP + 2 H+ + Adenylosuccinate  (cytosol)

33. N6-(1,2-Dicarboxyethyl)AMP AMP-lyase, EC 4.3.2.2
   Adenylosuccinate ⇌ AMP + Fumarate  (cytosol)

34. 1-(5'-Phosphoribosyl)-5-amino-4-(N-succinocarboxamide)-imidazole, EC 4.3.2.2
   SAICAR ⇌ Fumarate + AICAR  (cytosol)

35. 10-Formyltetrahydrofolate:5'-phosphoribosyl-5-amino-4-, EC 2.1.2.3
   10-Formyltetrahydrofolate + AICAR → Tetrahydrofolate + FAICAR  (cytosol)

36. Adenosine 5'-monophosphate phosphohydrolase, EC 3.1.3.5, 3.1.3.5
   H2O + AMP → Phosphate + H+ + Adenosine  (cytosol)

37. ATP:adenosine 5'-phosphotransferase, EC 2.7.1.20, 2.7.1.74
   ATP + Adenosine → ADP + AMP  (cytosol)

38. Adenosine aminohydrolase, EC 3.5.4.4
   H2O + H+ + Adenosine → NH3 + Inosine  (cytosol)

39. ATP:nucleoside-diphosphate phosphatransferase, EC 2.7.4.6
   ATP + GDP ⇌ ADP + GTP  (cytosol)

40. ATP:nucleoside-diphosphate phosphatransferase, EC 2.7.4.6
   ATP + NDP ⇌ ADP + NTP  (cytosol)

41. Guanosine 5'-triphosphate pyrophosphohydrolase, EC 3.6.1.8, 3.6.1.19
   H2O + GTP → PPi + GMP  (cytosol)

42. ATP:GTP 3'-pyrophosphotransferase, EC 2.7.6.5
   ATP + GTP → AMP + Guanosine 5'-triphosphate,3'-diphosphate  (cytosol)

43. Guanosine 3'-diphosphate 5'-triphosphate 5'-phosphohydrolase, EC 3.6.1.11, 3.6.1.40
   H2O + Guanosine 5'-triphosphate,3'-diphosphate → Phosphate + H+ + Guanosine 3',5'-bis(diphosphate)  (cytosol)

44. GTP:pyruvate O2-phosphotransferase, EC 2.7.1.40
   GDP + Phosphoenolpyruvate → Pyruvate + GTP  (cytosol)

45. GTP pyrophosphate-lyase (cyclizing), EC 4.6.1.1, 4.6.1.2
   GTP → PPi + cGMP  (cytosol)

46. ATP:nucleoside-diphosphate phosphatransferase, EC 2.7.4.6
   ATP + IDP ⇌ ADP + ITP  (cytosol)

47. Inosine 5'-triphosphate pyrophosphohydrolase, EC 3.6.1.8, 3.6.1.19
   H2O + ITP → PPi + IMP  (cytosol)

48. ADPribose ribophosphohydrolase, EC 3.6.1.13
   H2O + ADPribose → AMP + ribose-5-phosphate  (cytosol)

49. 5-Phosphoribosylamine:pyrophosphate phosphoribosyltransferase, EC 2.4.2.14
   H2O + L-Glutamine + PRPP → PPi + L-Glutamate + 5-Phosphoribosylamine  (cytosol)

50. 5-Phospho-D-ribosylamine:glycine ligase (ADP-forming), EC 6.3.4.13
   ATP + Glycine + 5-Phosphoribosylamine → ADP + Phosphate + H+ + GAR  (cytosol)

51. 10-Formyltetrahydrofolate:5'-phosphoribosylglycinamide, EC 2.1.2.2
   10-Formyltetrahydrofolate + GAR → H+ + Tetrahydrofolate + N-Formyl-GAR  (cytosol)

52. 5'-Phosphoribosylformylglycinamide:L-glutamine amido-ligase, EC 6.3.5.3
   H2O + ATP + L-Glutamine + N-Formyl-GAR → ADP + Phosphate + L-Glutamate + H+ + 5'-Phosphoribosylformylglycinamidine  (cytosol)

53. 2-(Formamido)-N1-(5-phosphoribosyl)acetamidine cyclo-ligase, EC 6.3.3.1
   ATP + 5'-Phosphoribosylformylglycinamidine ⇌ ADP + Phosphate + H+ + AIR  (cytosol)

54. Deoxyadenosine aminohydrolase, EC 3.5.4.4
   H2O + H+ + Deoxyadenosine → NH3 + Deoxyinosine  (cytosol)

55. XTP pyrophosphohydrolase, EC 3.6.1.19
   H2O + XTP → PPi + XMP  (cytosol)

56. ATP:nucleoside-diphosphate phosphatransferase, EC 2.7.4.6
   ATP + dIDP ⇌ ADP + dITP  (cytosol)

57. 2'-Deoxyinosine-5'-triphosphate pyrophosphohydrolase, EC 3.6.1.19
   H2O + dITP → PPi + dIMP  (cytosol)

58. 2',3'-Cyclic AMP 3'-nucleotidohydrolase, EC 3.1.4.16
   H2O + 2',3'-Cyclic AMP → 3'-AMP  (cytosol)

59. 3'-Adenosine monophosphate phosphohydrolase, EC 3.1.3.6
   H2O + 3'-AMP → Phosphate + H+ + Adenosine  (cytosol)

60. 1-(5'-Phosphoribosyl)-5-amino-4-imidazolecarboxamide:pyrophosphate, EC 2.4.2.7
   PRPP + 5-Amino-4-imidazolecarboxyamide → PPi + AICAR  (cytosol)

61. 1-(5-Phosphoribosyl)-5-amino-4-carboxyimidazole:L-aspartate ligase, EC 6.3.2.6
   ATP + L-Aspartate + 5'-Phosphoribosyl-4-carboxy-5-aminoimidazole → ADP + Phosphate + 2 H+ + SAICAR  (cytosol)

62. 2',3'-Cyclic GMP 3'-nucleotidohydrolase, EC 3.1.4.16
   H2O + 2',3'-Cyclic GMP → Gp  (cytosol)

63. Guanosine 3'-phosphate phosphohydrolase, EC 3.1.3.6
   H2O + Gp → Phosphate + H+ + Guanosine  (cytosol)

64. 5-carboxyamino-1-(5-phospho-D-ribosyl)imidazole carboxymutase, EC 5.4.99.18
   5'-Phosphoribosyl-4-carboxy-5-aminoimidazole → H+ + 5-phosphoribosyl-5-carboxyaminoimidazole  (cytosol)

65. Ribonucleotide reductase: GDP, EC 1.17.4.1
   GDP + trdrd → H2O + dGDP + trdox  (cytosol)

66. ATP:nucleoside-diphosphate phosphatransferase, EC 2.7.4.6
   ATP + dGDP ⇌ ADP + dGTP  (cytosol)

67. 2'-Deoxyguanosine 5'-triphosphate pyrophosphohydrolase, EC 3.6.1.19
   H2O + dGTP → PPi + dGMP  (cytosol)

68. 2'-Deoxyguanosine 5'-monophosphate phosphohydrolase, EC 3.1.3.5, 3.1.3.5
   H2O + dGMP → Phosphate + H+ + Deoxyguanosine  (cytosol)

69. dGTP triphosphohydrolase, EC 3.1.5.1
   H+ + Deoxyguanosine + Triphosphate → H2O + dGTP  (cytosol)

70. ATP:(d)GMP phosphotransferase, EC 2.7.4.12, 2.7.4.8
   ATP + dGMP ⇌ ADP + dGDP  (cytosol)

71. dATP:pyruvate O2-phosphotransferase, EC 2.7.1.40
   Phosphoenolpyruvate + dGDP → Pyruvate + dGTP  (cytosol)

72. Ribonucleotide reductase: GTP, EC 1.17.4.2
   GTP + trdrd → H2O + dGTP + trdox  (cytosol)

73. 3'-Phosphoadenylylsulfate nucleotidohydrolase, EC 3.6.1.9, 3.6.2.2
   H2O + 3-phosphoadenylylsulfate → Adenosine 3-5-bisphosphate + Sulfate + H+  (cytosol)

74. ATP:sulfate adenylyltransferase, EC 2.7.7.4
   ATP + Sulfate + H+ → PPi + APS  (cytosol)

75. ATP:adenylylsulfate 3'-phosphotransferase, EC 2.7.1.25
   ATP + APS → ADP + 3-phosphoadenylylsulfate  (cytosol)

76. (S)-Ureidoglycolate:NAD+ oxidoreductase, EC 1.1.1.154
   NADH + H+ + Oxalurate → NAD + Ureidoglycolate  (cytosol)

77. (S)-Ureidoglycolate:NADP+ oxidoreductase, EC 1.1.1.154
   NADP + Ureidoglycolate ⇌ NADPH + H+ + Oxalurate  (cytosol)

Subsystem: Purine metabolism